Pathway: Metabolic pathways - Alteromonas sp. RKMC-009 (part 9 of 9)
KEGG pathway alr01100
Organism: Alteromonas sp. RKMC-009 (Prokaryotes > Bacteria > other Gammaproteobacteria > Alteromonas)
The steps and any description are KEGG's general ones. This genome's genes are matched to them by orthology.

## Further reactions
* Cob(I)alamin <=> Cobamide coenzyme. ATP + Cob(I)alamin <=> Triphosphate + Cobamide coenzyme (R01492, EC 2.5.1.17). Catalysed by cob(I)alamin adenosyltransferase: cobO.
* Deoxycytidine <=> dCMP. dCMP + H2O <=> Deoxycytidine + Orthophosphate (R01664, EC 3.1.3.5, 3.1.3.89). Catalysed by 5'/3'-nucleotidase: surE; 5'-deoxynucleotidase: DS731_08895, DS731_11805.
* Pyridoxal <=> Pyridoxamine. Pyridoxamine + H2O + Oxygen <=> Pyridoxal + Ammonia + Hydrogen peroxide (R01710, EC 1.4.3.5). Catalysed by pyridoxamine 5'-phosphate oxidase: DS731_11855, pdxH.
* Pyridoxal <=> Pyridoxine. Pyridoxine + Oxygen <=> Pyridoxal + Hydrogen peroxide (R01711, EC 1.4.3.5). Catalysed by pyridoxamine 5'-phosphate oxidase: DS731_11855, pdxH.
* (R)-S-Lactoylglutathione <=> (R)-Lactate. (R)-S-Lactoylglutathione + H2O <=> Glutathione + (R)-Lactate (R01736, EC 3.1.2.6). Catalysed by hydroxyacylglutathione hydrolase: gloB (DS731_13445), DS731_15255.
* O-Acetyl-L-homoserine <=> L-Homoserine. Acetyl-CoA + L-Homoserine <=> CoA + O-Acetyl-L-homoserine (R01776, EC 2.3.1.31). Catalysed by homoserine O-acetyltransferase/O-succinyltransferase: DS731_08615; homoserine O-succinyltransferase/O-acetyltransferase: metA.
* Quinate <=> 3-Dehydroquinate. Quinate + NAD+ <=> 3-Dehydroquinate + NADH + H+ (R01872, EC 1.1.1.24). Catalysed by quinate/shikimate dehydrogenase (NAD+): DS731_17010.
* D-Glucosamine <=> D-Glucosamine 6-phosphate. ATP + D-Glucosamine <=> ADP + D-Glucosamine 6-phosphate (R01961, EC 2.7.1.8). Catalysed by glucosamine kinase: DS731_01615, DS731_18305.
* O-Acetyl-L-homoserine <=> L-Homocysteine. O-Acetyl-L-homoserine + Thiosulfate + Thioredoxin + H+ <=> L-Homocysteine + Sulfite + Thioredoxin disulfide + Acetate (R02026). Catalysed by O-acetylhomoserine (thiol)-lyase: DS731_11660.
* Imidazole-4-acetaldehyde <=> Imidazole-4-acetate. Imidazole-4-acetaldehyde + NAD+ + H2O <=> Imidazole-4-acetate + NADH + H+ (R04065, EC 1.2.1.3). Catalysed by aldehyde dehydrogenase (NAD+): DS731_12785, DS731_18425.
* N-Methylhistamine <=> Methylimidazole acetaldehyde. N-Methylhistamine + H2O + Oxygen <=> Methylimidazole acetaldehyde + Ammonia + Hydrogen peroxide (R04674, EC 1.4.3.4). Catalysed by monoamine oxidase: DS731_11835.
* Arachidonate <=> Phosphatidylcholine. Phosphatidylcholine + H2O <=> 1-Acyl-sn-glycero-3-phosphocholine + Arachidonate (R01317, EC 3.1.1.4). Catalysed by phospholipase A1/A2: DS731_14550; TAG lipase / steryl ester hydrolase / phospholipase A2 / LPA acyltransferase: DS731_13700.
* Nicotinamide-beta-riboside <=> Nicotinamide D-ribonucleotide. Nicotinamide D-ribonucleotide + H2O <=> Nicotinamide-beta-riboside + Orthophosphate (R02323, EC 3.1.3.5). Catalysed by 5'/3'-nucleotidase: surE.
* Nicotinamide D-ribonucleotide <=> NAD+. NAD+ + H2O <=> AMP + Nicotinamide D-ribonucleotide (R00103, EC 3.6.1.22, 3.6.1.9). Catalysed by NAD+ diphosphatase: nudC; nucleoside triphosphate diphosphatase: DS731_04305.
* Nicotinamide D-ribonucleotide <=> NAD+. ATP + Nicotinamide D-ribonucleotide <=> Diphosphate + NAD+ (R00137, EC 2.7.7.18). Catalysed by nicotinate-nucleotide adenylyltransferase: DS731_03125.
* Nicotinamide D-ribonucleotide <=> Nicotinate D-ribonucleotide. Nicotinamide D-ribonucleotide + H2O <=> Nicotinate D-ribonucleotide + Ammonia (R02322, EC 3.5.1.42). Catalysed by nicotinamide-nucleotide amidase: DS731_05875.
* L-Rhamnose <=> L-Rhamnulose (R02437, EC 5.3.1.14). Catalysed by L-rhamnose isomerase / sugar isomerase: DS731_00695.
* Deoxycytidine <=> Deoxyuridine. Deoxycytidine + H2O <=> Deoxyuridine + Ammonia (R02485, EC 3.5.4.5). Catalysed by cytidine deaminase: cdd.
* Deoxyuridine <=> dUMP. ATP + Deoxyuridine <=> ADP + dUMP (R02099, EC 2.7.1.21). Catalysed by thymidine kinase: DS731_14985.
* Deoxyuridine <=> dUMP. dUMP + H2O <=> Deoxyuridine + Orthophosphate (R02102, EC 3.1.3.5, 3.1.3.89). Catalysed by 5'/3'-nucleotidase: surE; 5'-deoxynucleotidase: DS731_08895, DS731_11805.
* (R)-Lactaldehyde <=> Methylglyoxal. (R)-Lactaldehyde + NAD+ <=> Methylglyoxal + NADH + H+ (R02527, EC 1.1.1.79). Catalysed by glyoxylate/hydroxypyruvate reductase: DS731_12695.
* (R)-S-Lactoylglutathione <=> Methylglyoxal. (R)-S-Lactoylglutathione <=> Glutathione + Methylglyoxal (R02530, EC 4.4.1.5). Catalysed by lactoylglutathione lyase: gloA (DS731_17535).
* beta-D-Fructose 6-phosphate <=> alpha-D-Glucose 6-phosphate. alpha-D-Glucose 6-phosphate <=> beta-D-Fructose 6-phosphate (R02740, EC 5.3.1.9). Catalysed by glucose-6-phosphate isomerase: DS731_15890.
* 2-Deoxy-D-ribose 5-phosphate <=> Deoxyribose. 2-Deoxy-D-ribose 5-phosphate + ADP <=> Deoxyribose + ATP (R02750, EC 2.7.1.15). Catalysed by ribokinase: DS731_15355.
* 3-Oxoacyl-[acyl-carrier protein] <=> (3R)-3-Hydroxyacyl-[acyl-carrier protein]. (3R)-3-Hydroxyacyl-[acyl-carrier protein] + NADP+ <=> 3-Oxoacyl-[acyl-carrier protein] + NADPH + H+ (R02767, EC 1.1.1.100). Catalysed by 3-oxoacyl-[acyl-carrier protein] reductase: DS731_04900, DS731_06405, fabG.
* (3R)-3-Hydroxyacyl-[acyl-carrier protein] <=> trans-2,3-Dehydroacyl-[acyl-carrier protein]. (3R)-3-Hydroxyacyl-[acyl-carrier protein] <=> trans-2,3-Dehydroacyl-[acyl-carrier protein] + H2O (R10208, EC 4.2.1.59). Catalysed by 3-hydroxyacyl-[acyl-carrier protein] dehydratase / trans-2-decenoyl-[acyl-carrier protein] isomerase: fabA; 3-hydroxyacyl-[acyl-carrier-protein] dehydratase: fabZ.
* UDP-N-acetylmuramoyl-L-alanine <=> UDP-N-acetylmuramoyl-L-alanyl-D-glutamate. ATP + UDP-N-acetylmuramoyl-L-alanine + D-Glutamate <=> ADP + Orthophosphate + UDP-N-acetylmuramoyl-L-alanyl-D-glutamate (R02783, EC 6.3.2.9). Catalysed by UDP-N-acetylmuramoylalanine--D-glutamate ligase: murD (DS731_15635).
* UDP-N-acetylmuramoyl-L-alanyl-gamma-D-glutamyl-L-lysine <=> UDPMurNAc(oyl-L-Ala-D-gamma-Glu-L-Lys-D-Ala-D-Ala). ATP + UDP-N-acetylmuramoyl-L-alanyl-gamma-D-glutamyl-L-lysine + D-Alanyl-D-alanine <=> ADP + Orthophosphate + UDPMurNAc(oyl-L-Ala-D-gamma-Glu-L-Lys-D-Ala-D-Ala) (R04573, EC 6.3.2.10). Catalysed by UDP-N-acetylmuramoyl-tripeptide--D-alanyl-D-alanine ligase: murF.
* UDPMurNAc(oyl-L-Ala-D-gamma-Glu-L-Lys-D-Ala-D-Ala) <=> MurAc(oyl-L-Ala-D-gamma-Glu-L-Lys-D-Ala-D-Ala)-diphospho-undecaprenol. UDPMurNAc(oyl-L-Ala-D-gamma-Glu-L-Lys-D-Ala-D-Ala) + di-trans,poly-cis-Undecaprenyl phosphate <=> UMP + MurAc(oyl-L-Ala-D-gamma-Glu-L-Lys-D-Ala-D-Ala)-diphospho-undecaprenol (R05629, EC 2.7.8.13). Catalysed by phospho-N-acetylmuramoyl-pentapeptide-transferase: mraY.
* MurAc(oyl-L-Ala-D-gamma-Glu-L-Lys-D-Ala-D-Ala)-diphospho-undecaprenol <=> Undecaprenyl-diphospho-N-acetylmuramoyl-(N-acetylglucosamine)-L-alanyl-gamma-D-glutamyl-L-lysyl-D-alanyl-D-alanine. MurAc(oyl-L-Ala-D-gamma-Glu-L-Lys-D-Ala-D-Ala)-diphospho-undecaprenol + UDP-N-acetyl-alpha-D-glucosamine <=> Undecaprenyl-diphospho-N-acetylmuramoyl-(N-acetylglucosamine)-L-alanyl-gamma-D-glutamyl-L-lysyl-D-alanyl-D-alanine + UDP (R05662, EC 2.4.1.227). Catalysed by UDP-N-acetylglucosamine--N-acetylmuramyl-(pentapeptide) pyrophosphoryl-undecaprenol N-acetylglucosamine transferase: murG.
* XTP <=> Xanthosine 5'-phosphate. XTP + H2O <=> Xanthosine 5'-phosphate + Diphosphate (R02720, EC 3.6.1.66). Catalysed by XTP/dITP diphosphohydrolase: rdgB.
* 5-Hydroxyindoleacetaldehyde <=> Serotonin. Serotonin + H2O + Oxygen <=> 5-Hydroxyindoleacetaldehyde + Ammonia + Hydrogen peroxide (R02908, EC 1.4.3.4). Catalysed by monoamine oxidase: DS731_11835.
* Pantetheine <=> Pantetheine 4'-phosphate. ATP + Pantetheine <=> ADP + Pantetheine 4'-phosphate (R02971, EC 2.7.1.33). Catalysed by type III pantothenate kinase: DS731_02785.
* Leukotriene B4 <=> Leukotriene A4. Leukotriene A4 + H2O <=> Leukotriene B4 (R03057, EC 3.3.2.6). Catalysed by leukotriene-A4 hydrolase: DS731_20165.
* UDP-N-acetylmuramoyl-L-alanine <=> UDP-N-acetylmuramate. ATP + UDP-N-acetylmuramate + L-Alanine <=> ADP + Orthophosphate + UDP-N-acetylmuramoyl-L-alanine (R03193, EC 6.3.2.8). Catalysed by UDP-N-acetylmuramate--alanine ligase: murC (DS731_15620).
* 4-Trimethylammoniobutanal <=> 4-Trimethylammoniobutanoate. 4-Trimethylammoniobutanal + NAD+ + H2O <=> 4-Trimethylammoniobutanoate + NADH + H+ (R03283, EC 1.2.1.3). Catalysed by aldehyde dehydrogenase (NAD+): DS731_12785, DS731_18425.
* 3'-AMP <=> Adenosine. 3'-AMP + H2O <=> Adenosine + Orthophosphate (R01562, EC 3.1.3.6). Catalysed by 5'/3'-nucleotidase: surE.
* 3'-UMP <=> Uridine. 3'-UMP + H2O <=> Uridine + Orthophosphate (R01877, EC 3.1.3.6). Catalysed by 5'/3'-nucleotidase: surE.
* Cyanate <=> Carbamate. Cyanate + H+ + HCO3- <=> CO2 + Carbamate (R03546, EC 4.2.1.104). Catalysed by cyanate lyase: cynS (DS731_03695).
* Carbamate <=> Carbamoyl phosphate. ATP + Carbamate <=> ADP + Carbamoyl phosphate (R01395, EC 6.3.5.5). Catalysed by carbamoyl-phosphate synthase large subunit: carB; carbamoyl-phosphate synthase small subunit: DS731_13340.
* L-Selenocysteine <=> L-Alanine + Hydrogen selenide. L-Selenocysteine + Reduced acceptor <=> Hydrogen selenide + L-Alanine + Acceptor (R03599, EC 4.4.1.16). Catalysed by cysteine desulfurase / selenocysteine lyase: sufS (DS731_14675).
* Linoleate <=> Phosphatidylcholine. Phosphatidylcholine + H2O <=> 1-Acyl-sn-glycero-3-phosphocholine + Linoleate (R07064, EC 3.1.1.4). Catalysed by phospholipase A1/A2: DS731_14550; TAG lipase / steryl ester hydrolase / phospholipase A2 / LPA acyltransferase: DS731_13700.
* Glutaminyl-tRNA <=> L-Glutamine. ATP + L-Glutamine + tRNA(Gln) <=> AMP + Diphosphate + Glutaminyl-tRNA (R03652, EC 6.1.1.18). Catalysed by glutaminyl-tRNA synthetase: glnS (DS731_10520).
* Aminoacetone <=> Methylglyoxal. Aminoacetone + H2O + Oxygen <=> Methylglyoxal + Ammonia + Hydrogen peroxide (R02529, EC 1.4.3.4). Catalysed by monoamine oxidase: DS731_11835.
* Phylloquinone <=> Phylloquinol. Phylloquinone + NADH + H+ <=> Phylloquinol + NAD+ (R03816, EC 1.6.5.2). Catalysed by NAD(P)H dehydrogenase (quinone): wrbA; NAD(P)H dehydrogenase (quinone): DS731_13925.
* 3'-CMP <=> Cytidine. 3'-CMP + H2O <=> Cytidine + Orthophosphate (R02370, EC 3.1.3.6). Catalysed by 5'/3'-nucleotidase: surE.
* 2-Hydroxyglutarate <=> 2-Hydroxyglutaryl-CoA. Acetyl-CoA + 2-Hydroxyglutarate <=> Acetate + 2-Hydroxyglutaryl-CoA (R04000, EC 2.8.3.12). Catalysed by glutaconate CoA-transferase, subunit A: DS731_05600; glutaconate CoA-transferase, subunit B: DS731_05595.
* 3-Hydroxyisovaleryl-CoA <=> 3-Methylcrotonyl-CoA. 3-Hydroxyisovaleryl-CoA <=> 3-Methylcrotonyl-CoA + H2O (R04137, EC 4.2.1.17). Catalysed by 3-hydroxyacyl-CoA dehydrogenase / enoyl-CoA hydratase / 3-hydroxybutyryl-CoA epimerase: fadJ; 3-hydroxyacyl-CoA dehydrogenase / enoyl-CoA hydratase / 3-hydroxybutyryl-CoA epimerase / enoyl-CoA isomerase: fadB.
* (2S,3S)-3-Hydroxy-2-methylbutanoyl-CoA <=> 2-Methylacetoacetyl-CoA. (2S,3S)-3-Hydroxy-2-methylbutanoyl-CoA + NAD+ <=> 2-Methylacetoacetyl-CoA + NADH + H+ (R04203, EC 1.1.1.35). Catalysed by 3-hydroxyacyl-CoA dehydrogenase / enoyl-CoA hydratase / 3-hydroxybutyryl-CoA epimerase: fadJ; 3-hydroxyacyl-CoA dehydrogenase / enoyl-CoA hydratase / 3-hydroxybutyryl-CoA epimerase / enoyl-CoA isomerase: fadB.
* (2S,3S)-3-Hydroxy-2-methylbutanoyl-CoA <=> 2-Methylbut-2-enoyl-CoA. (2S,3S)-3-Hydroxy-2-methylbutanoyl-CoA <=> 2-Methylbut-2-enoyl-CoA + H2O (R04204, EC 4.2.1.17). Catalysed by 3-hydroxyacyl-CoA dehydrogenase / enoyl-CoA hydratase / 3-hydroxybutyryl-CoA epimerase: fadJ; 3-hydroxyacyl-CoA dehydrogenase / enoyl-CoA hydratase / 3-hydroxybutyryl-CoA epimerase / enoyl-CoA isomerase: fadB.
* 2-Hydroxy-2-hydropyrone-4,6-dicarboxylate <=> 2-Pyrone-4,6-dicarboxylate. 2-Hydroxy-2-hydropyrone-4,6-dicarboxylate + NAD+ <=> 2-Pyrone-4,6-dicarboxylate + NADH + H+ (R04278, EC 1.1.1.312). Catalysed by 2-hydroxy-4-carboxymuconate semialdehyde hemiacetal dehydrogenase: DS731_01475.
* 2-Pyrone-4,6-dicarboxylate <=> (1E)-4-Oxobut-1-ene-1,2,4-tricarboxylate. 2-Pyrone-4,6-dicarboxylate + H2O <=> (1E)-4-Oxobut-1-ene-1,2,4-tricarboxylate (R04277, EC 3.1.1.57). Catalysed by 2-pyrone-4,6-dicarboxylate lactonase: DS731_01470.
* (1E)-4-Oxobut-1-ene-1,2,4-tricarboxylate <=> (1E,3E)-4-Hydroxybuta-1,3-diene-1,2,4-tricarboxylate (R07839, EC 5.3.2.8). Catalysed by 4-oxalomesaconate tautomerase: DS731_08765.
* 2-Hydroxy-2-hydropyrone-4,6-dicarboxylate <=> 2-Pyrone-4,6-dicarboxylate. 2-Hydroxy-2-hydropyrone-4,6-dicarboxylate + NADP+ <=> 2-Pyrone-4,6-dicarboxylate + NADPH + H+ (R04279, EC 1.1.1.312). Catalysed by 2-hydroxy-4-carboxymuconate semialdehyde hemiacetal dehydrogenase: DS731_01475.
* O-1-Alk-1-enyl-2-acyl-sn-glycero-3-phosphoethanolamine <=> 2-Acyl-1-(1-alkenyl)-sn-glycero-3-phosphate. O-1-Alk-1-enyl-2-acyl-sn-glycero-3-phosphoethanolamine + H2O <=> 2-Acyl-1-(1-alkenyl)-sn-glycero-3-phosphate + Ethanolamine (R07385, EC 3.1.4.4). Catalysed by phospholipase D1/2: DS731_17275.
* 4-Carboxy-4-hydroxy-2-oxoadipate <=> (1E)-4-Oxobut-1-ene-1,2,4-tricarboxylate. 4-Carboxy-4-hydroxy-2-oxoadipate <=> (1E)-4-Oxobut-1-ene-1,2,4-tricarboxylate + H2O (R04478, EC 4.2.1.83). Catalysed by 4-oxalmesaconate hydratase: DS731_08770.
* 3-(3-Hydroxyphenyl)propanoic acid <=> 3-(2,3-Dihydroxyphenyl)propanoate. 3-(3-Hydroxyphenyl)propanoic acid + Oxygen + NADH + H+ <=> 3-(2,3-Dihydroxyphenyl)propanoate + H2O + NAD+ (R06786, EC 1.14.13.127). Catalysed by 3-(3-hydroxy-phenyl)propionate hydroxylase: DS731_01390.
* 5-Hydroxyindoleacetaldehyde <=> 5-Hydroxyindoleacetate. 5-Hydroxyindoleacetaldehyde + NAD+ + H2O <=> 5-Hydroxyindoleacetate + H+ + NADH (R04903, EC 1.2.1.3). Catalysed by aldehyde dehydrogenase (NAD+): DS731_12785, DS731_18425.
* 5-Hydroxykynurenamine <=> 4,6-Dihydroxyquinoline. 5-Hydroxykynurenamine + H2O + Oxygen <=> 4,6-Dihydroxyquinoline + Ammonia + Hydrogen peroxide + H2O (R04908, EC 1.4.3.4). Catalysed by monoamine oxidase: DS731_11835.
* L-Selenocystathionine <=> Selenohomocysteine. L-Selenocystathionine + H2O <=> Selenohomocysteine + Ammonia + Pyruvate (R04941, EC 4.4.1.13). Catalysed by cysteine-S-conjugate beta-lyase: DS731_11295, DS731_16240.
* Selenohomocysteine <=> L-Selenomethionine. Selenohomocysteine + 5-Methyltetrahydropteroyltri-L-glutamate <=> L-Selenomethionine + Tetrahydropteroyltri-L-glutamate (R09365, EC 2.1.1.13, 2.1.1.14). Catalysed by 5-methyltetrahydrofolate--homocysteine methyltransferase: metH; 5-methyltetrahydropteroyltriglutamate--homocysteine methyltransferase: DS731_01305.
* L-Selenomethionine <=> Selenomethionyl-tRNA(Met). ATP + L-Selenomethionine + tRNA(Met) <=> AMP + Diphosphate + Selenomethionyl-tRNA(Met) (R04773, EC 6.1.1.10). Catalysed by methionyl-tRNA synthetase: metG (DS731_13430).
* Guanosine 3'-phosphate <=> Guanosine. Guanosine 3'-phosphate + H2O <=> Guanosine + Orthophosphate (R02148, EC 3.1.3.6). Catalysed by 5'/3'-nucleotidase: surE.
* Ethanol <=> Acetaldehyde. Ethanol + 2 Ferricytochrome c <=> 2 Ferrocytochrome c + Acetaldehyde + 2 H+ (R05198, EC 1.1.2.8). Catalysed by alcohol dehydrogenase (cytochrome c): DS731_13535, DS731_19985.
* trans-3-Chloroacrylic acid <=> trans-3-Chloroallyl aldehyde. trans-3-Chloroallyl aldehyde + H2O <=> trans-3-Chloroacrylic acid + 2 H+ (R05237, EC 1.2.1.3). Catalysed by aldehyde dehydrogenase (NAD+): DS731_12785, DS731_18425.
* trans-3-Chloroallyl aldehyde <=> trans-3-Chloro-2-propene-1-ol. trans-3-Chloro-2-propene-1-ol + NAD+ <=> trans-3-Chloroallyl aldehyde + NADH + H+ (R05233, EC 1.1.1.1). Catalysed by S-(hydroxymethyl)glutathione dehydrogenase / alcohol dehydrogenase: DS731_06510, DS731_20130.
* cis-3-Chloroacrylic acid <=> cis-3-Chloroallyl aldehyde. cis-3-Chloroallyl aldehyde + H2O <=> cis-3-Chloroacrylic acid + 2 H+ (R05238, EC 1.2.1.3). Catalysed by aldehyde dehydrogenase (NAD+): DS731_12785, DS731_18425.
* cis-3-Chloroallyl aldehyde <=> cis-3-Chloro-2-propene-1-ol. cis-3-Chloro-2-propene-1-ol + NAD+ <=> cis-3-Chloroallyl aldehyde + NADH + H+ (R05234, EC 1.1.1.1). Catalysed by S-(hydroxymethyl)glutathione dehydrogenase / alcohol dehydrogenase: DS731_06510, DS731_20130.
* Chloroacetic acid <=> Chloroacetaldehyde. Chloroacetaldehyde + NAD+ + H2O <=> Chloroacetic acid + NADH + H+ (R05286, EC 1.2.1.3). Catalysed by aldehyde dehydrogenase (NAD+): DS731_12785, DS731_18425.
* Chloroacetaldehyde <=> 2-Chloroethanol. 2-Chloroethanol + 2 Ferricytochrome c <=> Chloroacetaldehyde + 2 Ferrocytochrome c + 2 H+ (R05285, EC 1.1.2.8). Catalysed by alcohol dehydrogenase (cytochrome c): DS731_13535, DS731_19985.
* Chloroacetic acid <=> Glycolate. Chloroacetic acid + H2O <=> Glycolate + Hydrochloric acid (R05287, EC 3.8.1.2). Catalysed by 2-haloacid dehalogenase: DS731_12885, DS731_20185.
* cis-2-Chloro-4-carboxymethylenebut-2-en-1,4-olide <=> 2-Chloromaleylacetate. cis-2-Chloro-4-carboxymethylenebut-2-en-1,4-olide + H2O <=> 2-Chloromaleylacetate (R05511, EC 3.1.1.45). Catalysed by carboxymethylenebutenolidase: DS731_01260.
* Reduced riboflavin <=> Riboflavin. Reduced riboflavin + NADP+ <=> Riboflavin + NADPH + H+ (R05707, EC 1.5.1.41). Catalysed by NAD(P)H-flavin reductase: DS731_18245.
* (R,R)-Tartaric acid <=> 2-Hydroxy-3-oxosuccinate. (R,R)-Tartaric acid + NAD+ <=> 2-Hydroxy-3-oxosuccinate + NADH + H+ (R06180, EC 1.1.1.93). Catalysed by tartrate dehydrogenase/decarboxylase / D-malate dehydrogenase: DS731_12900.
* 1-(1-Alkenyl)-sn-glycero-3-phosphoethanolamine <=> O-1-Alk-1-enyl-2-acyl-sn-glycero-3-phosphoethanolamine. O-1-Alk-1-enyl-2-acyl-sn-glycero-3-phosphoethanolamine + H2O <=> 1-(1-Alkenyl)-sn-glycero-3-phosphoethanolamine + Carboxylate (R07379, EC 3.1.1.4). Catalysed by phospholipase A1/A2: DS731_14550; TAG lipase / steryl ester hydrolase / phospholipase A2 / LPA acyltransferase: DS731_13700.
* 2-Fluorobenzoate <=> 2-Fluorocyclohexadiene-cis,cis-1,2-diol-1-carboxylate. 2-Fluorobenzoate + NADH + H+ + Oxygen <=> 2-Fluorocyclohexadiene-cis,cis-1,2-diol-1-carboxylate + NAD+ (R08100, EC 1.14.12.10). Catalysed by benzoate/toluate 1,2-dioxygenase subunit alpha: DS731_05520; benzoate/toluate 1,2-dioxygenase subunit beta: benB; benzoate/toluate 1,2-dioxygenase reductase component: DS731_05530.
* 3-Fluorobenzoate <=> 5-Fluorocyclohexadiene-cis,cis-1,2-diol-1-carboxylate. 3-Fluorobenzoate + NADH + H+ + Oxygen <=> 5-Fluorocyclohexadiene-cis,cis-1,2-diol-1-carboxylate + NAD+ (R08109, EC 1.14.12.10). Catalysed by benzoate/toluate 1,2-dioxygenase subunit alpha: DS731_05520; benzoate/toluate 1,2-dioxygenase subunit beta: benB; benzoate/toluate 1,2-dioxygenase reductase component: DS731_05530.
* 5-Fluorocyclohexadiene-cis,cis-1,2-diol-1-carboxylate <=> 4-Fluorocatechol. 5-Fluorocyclohexadiene-cis,cis-1,2-diol-1-carboxylate + NAD+ <=> 4-Fluorocatechol + NADH + CO2 + H+ (R08112, EC 1.3.1.25). Catalysed by dihydroxycyclohexadiene carboxylate dehydrogenase: DS731_05535.
* 4-Fluorocatechol <=> 3-Fluoro-cis,cis-muconate. 4-Fluorocatechol + Oxygen <=> 3-Fluoro-cis,cis-muconate (R08115, EC 1.13.11.1). Catalysed by catechol 1,2-dioxygenase: catA.
* 3-Fluoro-cis,cis-muconate <=> 4-Fluoromuconolactone (R08116, EC 5.5.1.1). Catalysed by muconate cycloisomerase: DS731_05510, DS731_05610.
* 4-Fluoromuconolactone <=> 2-Maleylacetate. 4-Fluoromuconolactone + H2O <=> 2-Maleylacetate + Hydrofluoric acid (R08121, EC 3.1.1.45). Catalysed by carboxymethylenebutenolidase: DS731_01260.
* 4-Fluorobenzoate <=> 4-Fluorocyclohexadiene-cis,cis-1,2-diol-1-carboxylate. 4-Fluorobenzoate + NADH + H+ + Oxygen <=> 4-Fluorocyclohexadiene-cis,cis-1,2-diol-1-carboxylate + NAD+ (R08110, EC 1.14.12.10). Catalysed by benzoate/toluate 1,2-dioxygenase subunit alpha: DS731_05520; benzoate/toluate 1,2-dioxygenase subunit beta: benB; benzoate/toluate 1,2-dioxygenase reductase component: DS731_05530.
* 4-Fluorocyclohexadiene-cis,cis-1,2-diol-1-carboxylate <=> 4-Fluorocatechol. 4-Fluorocyclohexadiene-cis,cis-1,2-diol-1-carboxylate + NAD+ <=> 4-Fluorocatechol + NADH + CO2 + H+ (R08113, EC 1.3.1.25). Catalysed by dihydroxycyclohexadiene carboxylate dehydrogenase: DS731_05535.
* Reduced riboflavin <=> Riboflavin. Reduced riboflavin + NAD+ <=> Riboflavin + NADH + H+ (R09750, EC 1.5.1.41). Catalysed by NAD(P)H-flavin reductase: DS731_18245.
* Linamarin <=> Acetone cyanohydrin. Linamarin + H2O <=> Acetone cyanohydrin + beta-D-Glucose (R10040, EC 3.2.1.21). Catalysed by beta-glucosidase: DS731_00665, DS731_01105, DS731_05215, DS731_16565, DS731_17565; beta-glucosidase: DS731_01445, DS731_05220.
* (S)-2-Aminobutanoate <=> 2-Oxobutanoate. (S)-2-Aminobutanoate + 2-Oxoglutarate <=> 2-Oxobutanoate + L-Glutamate (R10991, EC 2.6.1.42). Catalysed by branched-chain amino acid aminotransferase: DS731_20155, DS731_21285.
* (S)-2-Aminobutanoate <=> gamma-L-Glutamyl-L-2-aminobutyrate. ATP + L-Glutamate + (S)-2-Aminobutanoate <=> ADP + Orthophosphate + gamma-L-Glutamyl-L-2-aminobutyrate (R10993, EC 6.3.2.2). Catalysed by glutamate---cysteine ligase: DS731_07115.
* gamma-L-Glutamyl-L-2-aminobutyrate <=> Ophthalmate. ATP + gamma-L-Glutamyl-L-2-aminobutyrate + Glycine <=> ADP + Orthophosphate + Ophthalmate (R10994, EC 6.3.2.3). Catalysed by glutathione synthase: gshB.
* Oxamate <=> Oxalate. Oxamate + H2O <=> Oxalate + Ammonia (R11617, EC 3.5.1.126). Catalysed by oxamate amidohydrolase: DS731_12400.
* H. pylori KDO2-lipid IVA <=> Stearoyl-KDO2-lipid IVA. Octadecanoyl-[acyl-carrier protein] + H. pylori KDO2-lipid IVA <=> Stearoyl-KDO2-lipid IVA + Acyl-carrier protein (R12193, EC 2.3.1.-). Catalysed by Kdo2-lipid IVA lauroyltransferase/acyltransferase: lpxL.
* Acyl-[acyl-carrier protein] <=> Acyl phosphate. Acyl-[acyl-carrier protein] + Orthophosphate <=> Acyl phosphate + Acyl-carrier protein (R12240, EC 2.3.1.274). Catalysed by phosphate acyltransferase: plsX (DS731_11910).
* Daidzin <=> Daidzein. Daidzin + H2O <=> Daidzein + beta-D-Glucose (R13051, EC 3.2.1.21). Catalysed by beta-glucosidase: DS731_00665, DS731_01105, DS731_05215, DS731_16565, DS731_17565; beta-glucosidase: DS731_01445, DS731_05220.
* Acyl-[acyl-carrier protein] + Malonyl-[acyl-carrier protein] <=> 3-Oxoacyl-[acyl-carrier protein] + CO2 + Acyl-carrier protein (R02768, EC 2.3.1.179, 2.3.1.41). Catalysed by 3-oxoacyl-[acyl-carrier-protein] synthase I: fabB, DS731_16745; 3-oxoacyl-[acyl-carrier-protein] synthase II: fabF, DS731_16705.

## Other genes on the map
* ccoN (DS731_11170): cytochrome-c oxidase, cbb3-type subunit I [K00404; EC 7.1.1.9]
* ccoO (DS731_11175): cytochrome-c oxidase, cbb3-type subunit II [K00405]
* ccoP (DS731_11185): cytochrome-c oxidase, cbb3-type subunit III [K00406]
* DS731_11180: cbb3-type cytochrome oxidase subunit 3 [K00407]
* petA (DS731_04330): ubiquinol-cytochrome c reductase iron-sulfur subunit [K00411; EC 7.1.1.8]
* DS731_04335: cytochrome b [K00412]
* DS731_04340: cytochrome c1 [K00413]
* cydX (DS731_19750): cytochrome bd-I oxidase subunit CydX [K00424; EC 7.1.1.7]
* DS731_17425: acyl-CoA desaturase [K00507; EC 1.14.19.1]
* atpB (DS731_21550): F0F1 ATP synthase subunit A [K02108]
* atpF (DS731_21540): F0F1 ATP synthase subunit B [K02109]
* atpE (DS731_21545): F0F1 ATP synthase subunit C [K02110]
* atpA (DS731_21530): F0F1 ATP synthase subunit alpha [K02111; EC 7.1.2.2, 7.2.2.1]
* atpD (DS731_21520): F0F1 ATP synthase subunit beta [K02112; EC 7.1.2.2, 7.2.2.1]
* atpH (DS731_21535): F0F1 ATP synthase subunit delta [K02113]
* atpC (DS731_21515): F0F1 ATP synthase subunit epsilon [K02114]
* atpG (DS731_21525): F0F1 ATP synthase subunit gamma [K02115]
* DS731_21180: cytochrome c oxidase assembly protein [K02258]
* ctaD (DS731_21185): cytochrome c oxidase subunit I [K02274; EC 7.1.1.9]
* coxB (DS731_21190): cytochrome c oxidase subunit II [K02275; EC 7.1.1.9]
* coxB (DS731_21845): cytochrome c oxidase subunit II [K02275; EC 7.1.1.9]
* DS731_21175: cytochrome c oxidase subunit 3 [K02276; EC 7.1.1.9]
* cyoC (DS731_17225): cytochrome o ubiquinol oxidase subunit III [K02299]
* cyoD (DS731_17230): cytochrome o ubiquinol oxidase subunit IV [K02300]
* DS731_19200: lipopolysaccharide heptosyltransferase family protein [K02841; EC 2.4.99.23]
* DS731_15655: peptidoglycan glycosyltransferase FtsI [K03587; EC 3.4.16.4]
* DS731_00575: aromatic ring-hydroxylating dioxygenase subunit alpha [K03862; EC 1.14.13.82]
* DS731_00580: oxidoreductase [K03863]
* DS731_19895: NAD(P)/FAD-dependent oxidoreductase [K03885; EC 1.6.5.9]
* mrcB (DS731_19105): penicillin-binding protein 1B [K05365; EC 2.4.99.28, 3.4.16.4]
* DS731_18775: PBP1A family penicillin-binding protein [K05366; EC 2.4.99.28, 3.4.16.4]
* mrdA (DS731_09720): penicillin-binding protein 2 [K05515; EC 3.4.16.4]
* DS731_09705: D-alanyl-D-alanine carboxypeptidase [K07258; EC 3.4.16.4]
* ctaD (DS731_21840): cytochrome c oxidase subunit I [K15408; EC 7.1.1.9]
* DS731_18405: penicillin binding protein PBP4B [K21469; EC 3.4.16.4]
* DS731_20105: hypothetical protein [K21469; EC 3.4.16.4]

## Modules complete in this genome
* Valine/isoleucine biosynthesis, pyruvate => valine / 2-oxobutanoate => isoleucine (M00019)
* Serine biosynthesis, glycerate-3P => serine (M00020)
* Cysteine biosynthesis, serine => cysteine (M00021)
* Shikimate pathway, phosphoenolpyruvate + erythrose-4P => chorismate (M00022)
* Tryptophan biosynthesis, chorismate => tryptophan (M00023)
* Riboflavin biosynthesis, plants and bacteria, GTP => riboflavin/FMN/FAD (M00125)
* Tetrahydrofolate biosynthesis, GTP => THF (M00126)
* Histidine biosynthesis, PRPP => histidine (M00026)
* De novo purine biosynthesis, PRPP + glutamine => IMP (M00048)
* Adenine ribonucleotide biosynthesis, IMP => ADP,ATP (M00049)
* Guanine ribonucleotide biosynthesis, IMP => GDP,GTP (M00050)
* Pyrimidine ribonucleotide biosynthesis, UMP => UDP/UTP,CDP/CTP (M00052)
* Cytochrome c oxidase, cbb3-type (M00156)
* Deoxyribonucleotide biosynthesis, ADP/GDP/CDP/UDP => dATP/dGTP/dCTP/dUTP (M00053)
* Leucine degradation, leucine => acetoacetate + acetyl-CoA (M00036)
* beta-Oxidation, acyl-CoA synthesis (M00086)
* GABA biosynthesis, eukaryotes, putrescine => GABA (M00135)
* Glucuronate degradation, glucuronate => pyruvate + glyceraldehyde-3P (M00061)
* CMP-KDO biosynthesis, ribulose-5P => CMP-KDO (M00063)
* Cytochrome bd ubiquinol oxidase (M00153)
* Histidine degradation, histidine => N-formiminoglutamate => glutamate (M00045)
* Succinate dehydrogenase, prokaryotes (M00149)
* Citrate cycle, first carbon oxidation, oxaloacetate => 2-oxoglutarate (M00010)
* Citrate cycle, second carbon oxidation, 2-oxoglutarate => oxaloacetate (M00011)
* Glyoxylate cycle (M00012)
* Glycolysis, core module involving three-carbon compounds (M00002)
* Gluconeogenesis, oxaloacetate => fructose-6P (M00003)
* Pentose phosphate pathway (Pentose phosphate cycle) (M00004)
* PRPP biosynthesis, ribose-5P => PRPP (M00005)
* Pentose phosphate pathway, oxidative phase, glucose-6P => ribulose-5P (M00006)
* Glycolysis (Embden-Meyerhof pathway), glucose => pyruvate (M00001)
* NAD biosynthesis, aspartate => quinolinate => NAD (M00115)
* Ubiquinone biosynthesis, prokaryotes, chorismate (+ polyprenyl-PP) => ubiquinol (M00117)
* Glutathione biosynthesis, glutamate => glutathione (M00118)
* Pentose phosphate pathway, non-oxidative phase, fructose-6P => ribose-5P (M00007)
* Entner-Doudoroff pathway, glucose-6P => glyceraldehyde-3P + pyruvate (M00008)
* Citrate cycle (TCA cycle, Krebs cycle) (M00009)
* Proline biosynthesis, glutamate => proline (M00015)
* Lysine biosynthesis, succinyl-DAP pathway, aspartate => lysine (M00016)
* Threonine biosynthesis, aspartate => homoserine => threonine (M00018)
* Coenzyme A biosynthesis, pantothenate => CoA (M00120)
* Heme biosynthesis, plants and bacteria, glutamate => heme (M00121)
* Cobalamin biosynthesis, cobyrinate a,c-diamide => cobalamin (M00122)
* Biotin biosynthesis, pimeloyl-ACP/CoA => biotin (M00123)
* Pyridoxal phosphate biosynthesis, erythrose-4P => pyridoxal-P (M00124)
* Assimilatory sulfate reduction, sulfate => H2S (M00176)
* Cytochrome bc1 complex respiratory unit (M00151)
* Cytochrome c oxidase, prokaryotes (M00155)
* UDP-Glc biosynthesis, Glc => UDP-Glc (M00549)
* Glycine cleavage system (M00621)
* Galactose degradation, Leloir pathway, galactose => alpha-D-glucose-1P (M00632)
* Cytochrome o ubiquinol oxidase (M00417)
* UDP-Gal biosynthesis, Gal => UDP-Gal (M00554)
* Benzoate degradation, benzoate => catechol / methylbenzoate => methylcatechol (M00551)
* Catechol ortho-cleavage, catechol => 3-oxoadipate (M00568)
* Isoleucine biosynthesis, threonine => 2-oxobutanoate => isoleucine (M00570)
* F-type ATPase, prokaryotes and chloroplasts (M00157)
* Leucine biosynthesis, 2-oxoisovalerate => 2-oxoisocaproate (M00432)
* Fatty acid biosynthesis, initiation (M00082)
* Fatty acid biosynthesis, elongation (M00083)
* CAM (Crassulacean acid metabolism), dark (M00168)
* Pyruvate oxidation, pyruvate => acetyl-CoA (M00307)
* beta-Oxidation (M00087)
* Phosphatidylethanolamine (PE) biosynthesis, PA => PS => PE (M00093)
* Siroheme biosynthesis, glutamyl-tRNA => siroheme (M00846)
* Glycogen degradation, glycogen => glucose-6P (M00855)
* dTDP-L-Rha biosynthesis, Glc-1P => dTDP-L-Rha (M00793)
* Glycogen biosynthesis, glucose-1P => glycogen/starch (M00854)
* Lipoic acid biosynthesis, plants and bacteria, octanoyl-ACP => dihydrolipoyl-E2/H (M00881)
* Molybdenum cofactor biosynthesis, GTP => molybdenum cofactor (M00880)
* Pyrimidine deoxyribonucleotide biosynthesis, UDP => dTTP (M00938)
* Proline degradation, proline => glutamate (M00970)
* Guanine ribonucleotide degradation, GMP => Urate (M00959)
* UDP-GlcNAc biosynthesis, prokaryotes, Fru-6P => UDP-GlcNAc (M00909)
* Adenine ribonucleotide degradation, AMP => Urate (M00958)
* UDP-MurNAc biosynthesis, Fru-6P => UDP-MurNAc (M00995)
* PreQ1 biosynthesis, GTP => 7-Aminomethyl-7-deazaguanine (M00988)
* UDP-GlcA/GalA biosynthesis, UDP-Glc => UDP-GlcA => UDP-GalA (M00999)
* UDP-Galf biosynthesis, UDP-Glc => UDP-Galf (M01004)
* Methylcitrate cycle (M00982)

## Related pathways
* Glycolysis / Gluconeogenesis; Citrate cycle (TCA cycle); Pentose phosphate pathway; Pentose and glucuronate interconversions; Fructose and mannose metabolism; Galactose metabolism; Ascorbate and aldarate metabolism; Fatty acid biosynthesis; Fatty acid degradation; Ubiquinone and other terpenoid-quinone biosynthesis; Oxidative phosphorylation; Arginine biosynthesis; Purine metabolism; Pyrimidine metabolism; Alanine, aspartate and glutamate metabolism; Glycine, serine and threonine metabolism; Monobactam biosynthesis; Cysteine and methionine metabolism; Valine, leucine and isoleucine degradation; Valine, leucine and isoleucine biosynthesis; Lysine biosynthesis; Lysine degradation; Arginine and proline metabolism; Carbapenem biosynthesis; Histidine metabolism; Tyrosine metabolism; Phenylalanine metabolism; Chlorocyclohexane and chlorobenzene degradation; Benzoate degradation; Fluorobenzoate degradation; Tryptophan metabolism; Phenylalanine, tyrosine and tryptophan biosynthesis; Novobiocin biosynthesis; beta-Alanine metabolism; Taurine and hypotaurine metabolism; Selenocompound metabolism; Cyanoamino acid metabolism; D-Amino acid metabolism; Glutathione metabolism; Starch and sucrose metabolism; Other glycan degradation; Amino sugar and nucleotide sugar metabolism; Streptomycin biosynthesis; Polyketide sugar unit biosynthesis; Acarbose and validamycin biosynthesis; Lipopolysaccharide biosynthesis; O-Antigen nucleotide sugar biosynthesis; O-Antigen repeat unit biosynthesis; Exopolysaccharide biosynthesis; Peptidoglycan biosynthesis; Teichoic acid biosynthesis; Glycerolipid metabolism; Inositol phosphate metabolism; Glycerophospholipid metabolism; Ether lipid metabolism; Arachidonic acid metabolism; alpha-Linolenic acid metabolism; Sphingolipid metabolism; Pyruvate metabolism; Xylene degradation; Toluene degradation; Chloroalkane and chloroalkene degradation; Naphthalene degradation; Aminobenzoate degradation; Glyoxylate and dicarboxylate metabolism; Nitrotoluene degradation; Propanoate metabolism; Styrene degradation; Butanoate metabolism; C5-Branched dibasic acid metabolism; One carbon pool by folate; Methane metabolism; Carbon fixation by Calvin cycle; Other carbon fixation pathways; Thiamine metabolism; Riboflavin metabolism; Vitamin B6 metabolism; Nicotinate and nicotinamide metabolism; Pantothenate and CoA biosynthesis; Biotin metabolism; Lipoic acid metabolism; Folate biosynthesis; Porphyrin metabolism; Terpenoid backbone biosynthesis; Limonene degradation; Pinene, camphor and geraniol degradation; Nitrogen metabolism; Sulfur metabolism; Caprolactam degradation; Degradation of flavonoids; Biosynthesis of various alkaloids; Biosynthesis of various plant secondary metabolites; Biosynthesis of unsaturated fatty acids
